One subsystem of Model Exported from COBRA Toolbox (Omid-SH/QFCA_metabolic-network), a genome-scale metabolic model of an organism or community that the file does not name: 364 reactions (part 1 of 2).
The model file names no subsystems; reactions are grouped by the subsystem or pathway that their identifiers have in BiGG, VMH, KEGG or MetaCyc, so a group may be only a fragment of its pathway.

- 1,2-Diacyl-sn-glycerol (didodecanoyl, n-C12:0) [periplasm] -> 1,2-Diacyl-sn-glycerol (didodecanoyl, n-C12:0) [cytosol]. 1,2 diacylglycerol transport via flipping (periplasm to cytoplasm, n-C12:0), no gene assigned.
- 1,2-Diacyl-sn-glycerol (ditetradecanoyl, n-C14:0) [periplasm] -> 1,2-Diacyl-sn-glycerol (ditetradecanoyl, n-C14:0) [cytosol]. 1,2 diacylglycerol transport via flipping (periplasm to cytoplasm, n-C14:0), no gene assigned.
- 1,2-Diacyl-sn-glycerol (ditetradec-7-enoyl, n-C14:1) [periplasm] -> 1,2-Diacyl-sn-glycerol (ditetradec-7-enoyl, n-C14:1) [cytosol]. 1,2 diacylglycerol transport via flipping (periplasm to cytoplasm, n-C14:1), no gene assigned.
- 1,2-Diacyl-sn-glycerol (dihexadecanoyl, n-C16:0) [periplasm] -> 1,2-Diacyl-sn-glycerol (dihexadecanoyl, n-C16:0) [cytosol]. 1,2 diacylglycerol transport via flipping (periplasm to cytoplasm, n-C16:0), no gene assigned.
- 1,2-Diacyl-sn-glycerol (dihexadec-9-enoyl, n-C16:1) [periplasm] -> 1,2-Diacyl-sn-glycerol (dihexadec-9-enoyl, n-C16:1) [cytosol]. 1,2 diacylglycerol transport via flipping (periplasm to cytoplasm, n-C16:1), no gene assigned.
- 1,2-Diacyl-sn-glycerol (dioctadecanoyl, n-C18:0) [periplasm] -> 1,2-Diacyl-sn-glycerol (dioctadecanoyl, n-C18:0) [cytosol]. 1,2 diacylglycerol transport via flipping (periplasm to cytoplasm, n-C18:0), no gene assigned.
- 1,2-Diacyl-sn-glycerol (dioctadec-11-enoyl, n-C18:1) [periplasm] -> 1,2-Diacyl-sn-glycerol (dioctadec-11-enoyl, n-C18:1) [cytosol]. 1,2 diacylglycerol transport via flipping (periplasm to cytoplasm, n-C18:1), no gene assigned.
- 1,4-alpha-D-glucan [periplasm] + ATP C10H12N5O13P3 [cytosol] + H2O [cytosol] -> 1,4-alpha-D-glucan [cytosol] + ADP C10H12N5O10P2 [cytosol] + H+ [cytosol] + Phosphate [cytosol]. 1,4-alpha-D-glucan transport via ABC system (periplasm), no gene assigned.
- 2,3-diaminopropionate [periplasm] + H+ [periplasm] -> H+ [cytosol] + 2,3-diaminopropionate [cytosol]. 2,3-diaminopropionate transport in via proton symport, no gene assigned.
- 2-dodecanoyl-sn-glycerol 3-phosphate [periplasm] -> 2-dodecanoyl-sn-glycerol 3-phosphate [cytosol]. 2-Acyl-sn-glycero-3-phosphatidate (n-C12:0) transporter via facilitated diffusion (periplasm), no gene assigned.
- 2-tetradecanoyl-sn-glycerol 3-phosphate [periplasm] -> 2-tetradecanoyl-sn-glycerol 3-phosphate [cytosol]. 2-Acyl-sn-glycero-3-phosphatidate (n-C14:0) transporter via facilitated diffusion (periplasm), no gene assigned.
- 2-tetradec-7-enoyl-sn-glycerol 3-phosphate [periplasm] -> 2-tetradec-7-enoyl-sn-glycerol 3-phosphate [cytosol]. 2-Acyl-sn-glycero-3-phosphatidate (n-C14:1) transporter via facilitated diffusion (periplasm), no gene assigned.
- 2-hexadecanoyl-sn-glycerol 3-phosphate [periplasm] -> 2-hexadecanoyl-sn-glycerol 3-phosphate [cytosol]. 2-Acyl-sn-glycero-3-phosphatidate (n-C16:0) transporter via facilitated diffusion (periplasm), no gene assigned.
- 2-hexadec-9-enoyl-sn-glycerol 3-phosphate [periplasm] -> 2-hexadec-9-enoyl-sn-glycerol 3-phosphate [cytosol]. 2-Acyl-sn-glycero-3-phosphatidate (n-C16:1) transporter via facilitated diffusion (periplasm), no gene assigned.
- 2-octadecanoyl-sn-glycerol 3-phosphate [periplasm] -> 2-octadecanoyl-sn-glycerol 3-phosphate [cytosol]. 2-Acyl-sn-glycero-3-phosphatidate (n-C18:0) transporter via facilitated diffusion (periplasm), no gene assigned.
- 2-octadec-11-enoyl-sn-glycerol 3-phosphate [periplasm] -> 2-octadec-11-enoyl-sn-glycerol 3-phosphate [cytosol]. 2-Acyl-sn-glycero-3-phosphatidate (n-C18:1) transporter via facilitated diffusion (periplasm), no gene assigned.
- 2-Acyl-sn-glycero-3-phosphoethanolamine (n-C12:0) [periplasm] -> 2-Acyl-sn-glycero-3-phosphoethanolamine (n-C12:0) [cytosol]. 2-Acyl-sn-glycero-3-phosphoethanolamine (n-C12:0) transporter via facilitated diffusion (periplasm), no gene assigned.
- 2-Acyl-sn-glycero-3-phosphoethanolamine (n-C14:0) [periplasm] -> 2-Acyl-sn-glycero-3-phosphoethanolamine (n-C14:0) [cytosol]. 2-Acyl-sn-glycero-3-phosphoethanolamine (n-C14:0) transporter via facilitated diffusion (periplasm), no gene assigned.
- 2-Acyl-sn-glycero-3-phosphoethanolamine (n-C14:1) [periplasm] -> 2-Acyl-sn-glycero-3-phosphoethanolamine (n-C14:1) [cytosol]. 2-Acyl-sn-glycero-3-phosphoethanolamine (n-C14:1) transporter via facilitated diffusion (periplasm), no gene assigned.
- 2-Acyl-sn-glycero-3-phosphoethanolamine (n-C16:0) [periplasm] -> 2-Acyl-sn-glycero-3-phosphoethanolamine (n-C16:0) [cytosol]. 2-Acyl-sn-glycero-3-phosphoethanolamine (n-C16:0) transporter via facilitated diffusion (periplasm), no gene assigned.
- 2-Acyl-sn-glycero-3-phosphoethanolamine (n-C16:1) [periplasm] -> 2-Acyl-sn-glycero-3-phosphoethanolamine (n-C16:1) [cytosol]. 2-Acyl-sn-glycero-3-phosphoethanolamine (n-C16:1) transporter via facilitated diffusion (periplasm), no gene assigned.
- 2-Acyl-sn-glycero-3-phosphoethanolamine (n-C18:0) [periplasm] -> 2-Acyl-sn-glycero-3-phosphoethanolamine (n-C18:0) [cytosol]. 2-Acyl-sn-glycero-3-phosphoethanolamine (n-C18:0) transporter via facilitated diffusion (periplasm), no gene assigned.
- 2-Acyl-sn-glycero-3-phosphoethanolamine (n-C18:1) [periplasm] -> 2-Acyl-sn-glycero-3-phosphoethanolamine (n-C18:1) [cytosol]. 2-Acyl-sn-glycero-3-phosphoethanolamine (n-C18:1) transporter via facilitated diffusion (periplasm), no gene assigned.
- 2-Acyl-sn-glycero-3-phosphoglycerol (n-C12:0) [periplasm] -> 2-Acyl-sn-glycero-3-phosphoglycerol (n-C12:0) [cytosol]. 2-Acyl-sn-glycero-3-phosphoglycerol (n-C12:0) transporter via facilitated diffusion (periplasm), no gene assigned.
- 2-Acyl-sn-glycero-3-phosphoglycerol (n-C14:0) [periplasm] -> 2-Acyl-sn-glycero-3-phosphoglycerol (n-C14:0) [cytosol]. 2-Acyl-sn-glycero-3-phosphoglycerol (n-C14:0) transporter via facilitated diffusion (periplasm), no gene assigned.
- 2-Acyl-sn-glycero-3-phosphoglycerol (n-C14:1) [periplasm] -> 2-Acyl-sn-glycero-3-phosphoglycerol (n-C14:1) [cytosol]. 2-Acyl-sn-glycero-3-phosphoglycerol (n-C14:1) transporter via facilitated diffusion (periplasm), no gene assigned.
- 2-Acyl-sn-glycero-3-phosphoglycerol (n-C16:0) [periplasm] -> 2-Acyl-sn-glycero-3-phosphoglycerol (n-C16:0) [cytosol]. 2-Acyl-sn-glycero-3-phosphoglycerol (n-C16:0) transporter via facilitated diffusion (periplasm), no gene assigned.
- 2-Acyl-sn-glycero-3-phosphoglycerol (n-C16:1) [periplasm] -> 2-Acyl-sn-glycero-3-phosphoglycerol (n-C16:1) [cytosol]. 2-Acyl-sn-glycero-3-phosphoglycerol (n-C16:1) transporter via facilitated diffusion (periplasm), no gene assigned.
- 2-Acyl-sn-glycero-3-phosphoglycerol (n-C18:0) [periplasm] -> 2-Acyl-sn-glycero-3-phosphoglycerol (n-C18:0) [cytosol]. 2-Acyl-sn-glycero-3-phosphoglycerol (n-C18:0) transporter via facilitated diffusion (periplasm), no gene assigned.
- 2-Acyl-sn-glycero-3-phosphoglycerol (n-C18:1) [periplasm] -> 2-Acyl-sn-glycero-3-phosphoglycerol (n-C18:1) [cytosol]. 2-Acyl-sn-glycero-3-phosphoglycerol (n-C18:1) transporter via facilitated diffusion (periplasm), no gene assigned.
- N-Acetyl-D-glucosamine [periplasm] + Phosphoenolpyruvate [cytosol] -> N-Acetyl-D-glucosamine 6-phosphate [cytosol] + Pyruvate [cytosol]. N-Acetyl-D-glucosamine transport via PEP:Pyr PTS  (periplasm), no gene assigned.
- H+ [cytosol] + Pyruvate [cytosol] -> H+ [periplasm] + Pyruvate [periplasm]. PYRt2rpp_f, no gene assigned.
- H+ [periplasm] + Pyruvate [periplasm] -> H+ [cytosol] + Pyruvate [cytosol]. PYRt2rpp_f, no gene assigned.
- Phosphoenolpyruvate [cytosol] + N-Acetyl-D-mannosamine [periplasm] -> Pyruvate [cytosol] + N-Acetyl-D-mannosamine 6-phosphate [cytosol]. N-acetyl-D-mannosamine transport via PTS  (periplasm), no gene assigned.
- Phosphoenolpyruvate [cytosol] + N-Acetylmuramate [periplasm] -> Pyruvate [cytosol] + N-acetylmuramate 6-phosphate [cytosol]. N-acetylmuramate transport via PEP:Pyr PTS (periplasm), no gene assigned.
- H+ [periplasm] + N-Acetylneuraminate [periplasm] -> H+ [cytosol] + N-Acetylneuraminate [cytosol]. N-acetylneuraminate proton symport (periplasm), no gene assigned.
- O-Acetyl-L-serine [cytosol] -> O-Acetyl-L-serine [periplasm]. O-Acetyl-L-serine export via facilitated transport, no gene assigned.
- H+ [periplasm] + Adenosine [periplasm] -> H+ [cytosol] + Adenosine [cytosol]. Adenosine transport in via proton symport (periplasm), no gene assigned.
- ATP C10H12N5O13P3 [cytosol] + H2O [cytosol] + Adenosylcobalamin [periplasm] -> ADP C10H12N5O10P2 [cytosol] + H+ [cytosol] + Phosphate [cytosol] + Adenosylcobalamin [cytosol]. Adenosylcobalamin transport via ABC system (periplasm), no gene assigned.
- ATP C10H12N5O13P3 [cytosol] + H2O [cytosol] + ala-L [periplasm] -> ADP C10H12N5O10P2 [cytosol] + H+ [cytosol] + Phosphate [cytosol] + ala-L [cytosol]. L-alanine transport via ABC system (periplasm), no gene assigned.
- ATP C10H12N5O13P3 [cytosol] + H2O [cytosol] + D-Alanyl-D-alanine [periplasm] -> ADP C10H12N5O10P2 [cytosol] + H+ [cytosol] + Phosphate [cytosol] + D-Alanyl-D-alanine [cytosol]. D-alanyl-D-alanine (DalaDala) transport via ABC system (periplasm), no gene assigned.
- H+ [periplasm] + ala-L [periplasm] -> H+ [cytosol] + ala-L [cytosol]. L-alanine transport in via proton symport (periplasm), no gene assigned.
- Sodium [periplasm] + ala-L [periplasm] -> Sodium [cytosol] + ala-L [cytosol]. L-alanine transport in via sodium symport (periplasm), no gene assigned.
- ATP C10H12N5O13P3 [cytosol] + H2O [cytosol] + all-D [periplasm] -> ADP C10H12N5O10P2 [cytosol] + H+ [cytosol] + Phosphate [cytosol] + all-D [cytosol]. D-allose transport via ABC system (periplasm), no gene assigned.
- ATP C10H12N5O13P3 [cytosol] + H2O [cytosol] + arbtn-fe3 [periplasm] -> ADP C10H12N5O10P2 [cytosol] + H+ [cytosol] + Phosphate [cytosol] + arbtn-fe3 [cytosol]. Aerobactin transport via ABC system (periplasm), no gene assigned.
- Phosphoenolpyruvate [cytosol] + ascb-L [periplasm] -> Pyruvate [cytosol] + L-ascorbate-6-phosphate [cytosol]. L-ascorbate transport via PEP:Pyr PTS (periplasm), no gene assigned.
- ATP C10H12N5O13P3 [cytosol] + H2O [cytosol] + Arsenite [cytosol] -> ADP C10H12N5O10P2 [cytosol] + H+ [cytosol] + Phosphate [cytosol] + Arsenite [periplasm]. Arsenite efflux via ATP hydrolysis (periplasm) (EC 3.6.3.16), no gene assigned.
- ATP C10H12N5O13P3 [cytosol] + H2O [cytosol] + asp-L [periplasm] -> ADP C10H12N5O10P2 [cytosol] + H+ [cytosol] + Phosphate [cytosol] + asp-L [cytosol]. L-aspartate transport via ABC system (periplasm) (EC 3.6.3.21), no gene assigned.
- 2 H+ [periplasm] + asp-L [periplasm] -> 2 H+ [cytosol] + asp-L [cytosol]. Aspartate transport via proton symport (2 H) (periplasm), no gene assigned.
- 3 H+ [periplasm] + asp-L [periplasm] -> 3 H+ [cytosol] + asp-L [cytosol]. L-asparate transport via proton symport (3 H) (periplasm), no gene assigned.
- H+ [periplasm] + asp-L [periplasm] -> H+ [cytosol] + asp-L [cytosol]. L-aspartate transport in via proton symport (periplasm), no gene assigned.
- H+ [periplasm] + ala-B [periplasm] -> H+ [cytosol] + ala-B [cytosol]. Beta-alanine transport in via proton symport (periplasm), no gene assigned.
- ATP C10H12N5O13P3 [cytosol] + H2O [cytosol] + Butanesulfonate [periplasm] -> ADP C10H12N5O10P2 [cytosol] + H+ [cytosol] + Phosphate [cytosol] + Butanesulfonate [cytosol]. Butanesulfonate transport via ABC system (periplasm), no gene assigned.
- ATP C10H12N5O13P3 [cytosol] + H2O [cytosol] + Cobinamide [periplasm] -> ADP C10H12N5O10P2 [cytosol] + H+ [cytosol] + Phosphate [cytosol] + Cobinamide [cytosol]. Cobinamide transport via ABC system (uptake, periplasm) (EC 3.6.3.33), no gene assigned.
- ATP C10H12N5O13P3 [cytosol] + H2O [cytosol] + Cob(I)alamin [periplasm] -> ADP C10H12N5O10P2 [cytosol] + H+ [cytosol] + Phosphate [cytosol] + Cob(I)alamin [cytosol]. Cob(1)alamin transport via ABC system (periplasm) (EC 3.6.3.33), no gene assigned.
- ATP C10H12N5O13P3 [cytosol] + H2O [cytosol] + Cys Gly C5H10N2O3S [periplasm] -> ADP C10H12N5O10P2 [cytosol] + H+ [cytosol] + Phosphate [cytosol] + Cys Gly C5H10N2O3S [cytosol]. L-Cysteinylglycine (Cys-Gly) transport via ABC system (periplasm), no gene assigned.
- ATP C10H12N5O13P3 [cytosol] + H2O [cytosol] + Choline C5H14NO [periplasm] -> ADP C10H12N5O10P2 [cytosol] + H+ [cytosol] + Phosphate [cytosol] + Choline C5H14NO [cytosol]. Choline transport via ABC system (periplasm), no gene assigned.
- H+ [periplasm] + Choline C5H14NO [periplasm] -> H+ [cytosol] + Choline C5H14NO [cytosol]. Choline transport via proton symport (periplasm), no gene assigned.
- CO2 [periplasm] -> CO2 [cytosol]. CO2tpp_f, no gene assigned.
- ATP C10H12N5O13P3 [cytosol] + H2O [cytosol] + Coprogen [periplasm] -> ADP C10H12N5O10P2 [cytosol] + H+ [cytosol] + Phosphate [cytosol] + Coprogen [cytosol]. Coprogen transport via ABC system (periplasm), no gene assigned.
- H+ [periplasm] + Cytosine [periplasm] -> H+ [cytosol] + Cytosine [cytosol]. Cytosine transport in via proton symport (periplasm), no gene assigned.
- H+ [periplasm] + Cyanate [periplasm] -> H+ [cytosol] + Cyanate [cytosol]. Cyanate transport via proton symport (periplasm), no gene assigned.
- ATP C10H12N5O13P3 [cytosol] + H2O [cytosol] + cys-D [periplasm] -> ADP C10H12N5O10P2 [cytosol] + H+ [cytosol] + Phosphate [cytosol] + cys-D [cytosol]. D-cysteine uptake via ABC system (periplasm), no gene assigned.
- H+ [periplasm] + Cytidine [periplasm] -> H+ [cytosol] + Cytidine [cytosol]. Cytidine transport in via proton symport (periplasm), no gene assigned.
- H+ [periplasm] + dad-2 [periplasm] -> H+ [cytosol] + dad-2 [cytosol]. Deoxyadenosine transport in via proton symport (periplasm), no gene assigned.
- H+ [periplasm] + ala-D [periplasm] -> H+ [cytosol] + ala-D [cytosol]. D-alanine transport in via proton symport (periplasm), no gene assigned.
- ATP C10H12N5O13P3 [cytosol] + H2O [cytosol] + Meso-2,6-Diaminoheptanedioate [periplasm] -> ADP C10H12N5O10P2 [cytosol] + H+ [cytosol] + Phosphate [cytosol] + Meso-2,6-Diaminoheptanedioate [cytosol]. M-diaminopimelic acid ABC transport (periplasm), no gene assigned.
- H+ [periplasm] + Deoxycytidine [periplasm] -> H+ [cytosol] + Deoxycytidine [cytosol]. Deoxycytidine transport in via proton symport (periplasm), no gene assigned.
- H+ [periplasm] + Deoxyguanosine [periplasm] -> H+ [cytosol] + Deoxyguanosine [cytosol]. Deoxyguanosine transport in via proton symport (periplasm), no gene assigned.
- H+ [periplasm] + Deoxyinosine [periplasm] -> H+ [cytosol] + Deoxyinosine [cytosol]. Deoxyinosine transport in via proton symport (periplasm), no gene assigned.
- H+ [periplasm] + ser-D [periplasm] -> H+ [cytosol] + ser-D [cytosol]. D-serine transport in via proton symport (periplasm), no gene assigned.
- H+ [periplasm] + Deoxyuridine [periplasm] -> H+ [cytosol] + Deoxyuridine [cytosol]. Deoxyuridine transport in via proton symport (periplasm), no gene assigned.
- H+ [periplasm] + Ethanolamine [periplasm] -> H+ [cytosol] + Ethanolamine [cytosol]. Ethanolamine transport in via proton symport, no gene assigned.
- ATP C10H12N5O13P3 [cytosol] + H2O [cytosol] + Ethanesulfonate [periplasm] -> ADP C10H12N5O10P2 [cytosol] + H+ [cytosol] + Phosphate [cytosol] + Ethanesulfonate [cytosol]. Ethanesulfonate transport via ABC system (periplasm), no gene assigned.
- 2 Phosphate [cytosol] + D-Fructose 6-phosphate [periplasm] -> 2 Phosphate [periplasm] + D-Fructose 6-phosphate [cytosol]. Fructose-6-phosphate transport via phosphate antiport (periplasm), no gene assigned.
- H+ [periplasm] + Enterochelin [cytosol] -> H+ [cytosol] + Enterochelin [periplasm]. Enterochelin transport (secretion), no gene assigned.
- H+ [periplasm] + Fructoselysine [periplasm] -> H+ [cytosol] + Fructoselysine [cytosol]. Fructoselysine transport via proton symport (periplasm), no gene assigned.
- Phosphoenolpyruvate [cytosol] + D-Fructose [periplasm] -> Pyruvate [cytosol] + D-Fructose 6-phosphate [cytosol]. Fructose transport via PEP:Pyr PTS (f6p generating) (periplasm), no gene assigned.
- Phosphoenolpyruvate [cytosol] + D-Fructose [periplasm] -> Pyruvate [cytosol] + D-Fructose 1-phosphate [cytosol]. D-fructose transport via PEP:Pyr PTS (periplasm), no gene assigned.
- ATP C10H12N5O13P3 [cytosol] + H2O [cytosol] + Sn-Glycero-3-phosphocholine [periplasm] -> ADP C10H12N5O10P2 [cytosol] + H+ [cytosol] + Phosphate [cytosol] + Sn-Glycero-3-phosphocholine [cytosol]. Sn-glycerol-3-phosphocholine transport via ABC system (periplasm), no gene assigned.
- ATP C10H12N5O13P3 [cytosol] + H2O [cytosol] + Sn-Glycero-3-phosphoethanolamine [periplasm] -> ADP C10H12N5O10P2 [cytosol] + H+ [cytosol] + Phosphate [cytosol] + Sn-Glycero-3-phosphoethanolamine [cytosol]. Sn-glycerol-3-phosphoethanolamine transport via ABC system (periplasm), no gene assigned.
- ATP C10H12N5O13P3 [cytosol] + H2O [cytosol] + Glycerophosphoglycerol [periplasm] -> ADP C10H12N5O10P2 [cytosol] + H+ [cytosol] + Phosphate [cytosol] + Glycerophosphoglycerol [cytosol]. Sn-glycerol-3-phosphoglycerol transport via ABC system (periplasm), no gene assigned.
- ATP C10H12N5O13P3 [cytosol] + H2O [cytosol] + Sn-Glycero-3-phospho-1-inositol [periplasm] -> ADP C10H12N5O10P2 [cytosol] + H+ [cytosol] + Phosphate [cytosol] + Sn-Glycero-3-phospho-1-inositol [cytosol]. Sn-glycerol-3-phosphoethanolamine transport via ABC system (periplasm), no gene assigned.
- ATP C10H12N5O13P3 [cytosol] + H2O [cytosol] + Glycerophosphoserine [periplasm] -> ADP C10H12N5O10P2 [cytosol] + H+ [cytosol] + Phosphate [cytosol] + Glycerophosphoserine [cytosol]. Sn-glycerol-3-phosphoserine transport via ABC system (periplasm), no gene assigned.
- 2 Phosphate [cytosol] + D-Glucose 6-phosphate [periplasm] -> 2 Phosphate [periplasm] + D-Glucose 6-phosphate [cytosol]. Glucose-6-phosphate transport via phosphate antiport (periplasm), no gene assigned.
- ATP C10H12N5O13P3 [cytosol] + H2O [cytosol] + D-Galactose [periplasm] -> ADP C10H12N5O10P2 [cytosol] + H+ [cytosol] + Phosphate [cytosol] + D-Galactose [cytosol]. D-galactose transport via ABC system (periplasm) (EC 3.6.3.17), no gene assigned.
- H+ [periplasm] + galctn-L [periplasm] -> H+ [cytosol] + galctn-L [cytosol]. L-galactonate transport via proton symport (periplasm), no gene assigned.
- H+ [periplasm] + galctn-D [periplasm] -> H+ [cytosol] + galctn-D [cytosol]. D-galactonate transport via proton symport (periplasm), no gene assigned.
- H+ [periplasm] + D-Galactose [periplasm] -> H+ [cytosol] + D-Galactose [cytosol]. D-galactose transport in via proton symport (periplasm), no gene assigned.
- Phosphoenolpyruvate [cytosol] + Galactitol [periplasm] -> Pyruvate [cytosol] + Galactitol 1-phosphate [cytosol]. Galactitol transport via PEP:Pyr PTS (periplasm), no gene assigned.
- 2 Phosphate [cytosol] + D-Glucosamine 6-phosphate [periplasm] -> 2 Phosphate [periplasm] + D-Glucosamine 6-phosphate [cytosol]. D-Glucosamine 6-phosphate transport via phosphate antiport (periplasm), no gene assigned.
- Phosphoenolpyruvate [cytosol] + D-Glucosamine [periplasm] -> Pyruvate [cytosol] + D-Glucosamine 6-phosphate [cytosol]. D-glucosamine transport via PEP:Pyr PTS (periplasm), no gene assigned.
- ATP C10H12N5O13P3 [cytosol] + H2O [cytosol] + glc-D [periplasm] -> ADP C10H12N5O10P2 [cytosol] + H+ [cytosol] + Phosphate [cytosol] + glc-D [cytosol]. D-glucose transport via ABC system (periplasm) (EC 3.6.3.17), no gene assigned.
- Phosphoenolpyruvate [cytosol] + glc-D [periplasm] -> D-Glucose 6-phosphate [cytosol] + Pyruvate [cytosol]. D-glucose transport via PEP:Pyr PTS (periplasm), no gene assigned.
- H+ [periplasm] + glc-D [periplasm] -> H+ [cytosol] + glc-D [cytosol]. D-glucose transport in via proton symport (periplasm), no gene assigned.
- ATP C10H12N5O13P3 [cytosol] + H2O [cytosol] + gln-L [periplasm] -> ADP C10H12N5O10P2 [cytosol] + H+ [cytosol] + Phosphate [cytosol] + gln-L [cytosol]. L-glutamine transport via ABC system (periplasm) (EC 3.6.3.21), no gene assigned.
- ATP C10H12N5O13P3 [cytosol] + H2O [cytosol] + Glycine betaine [periplasm] -> ADP C10H12N5O10P2 [cytosol] + H+ [cytosol] + Phosphate [cytosol] + Glycine betaine [cytosol]. Glycine betaine transport via ABC system (periplasm), no gene assigned.
- H+ [periplasm] + Glycine betaine [periplasm] -> H+ [cytosol] + Glycine betaine [cytosol]. Glycine betaine transport via proton symport (periplasm), no gene assigned.
- ATP C10H12N5O13P3 [cytosol] + H2O [cytosol] + Glycerol 3-phosphate [periplasm] -> ADP C10H12N5O10P2 [cytosol] + H+ [cytosol] + Phosphate [cytosol] + Glycerol 3-phosphate [cytosol]. Sn-Glycerol 3-phosphate transport via ABC system (periplasm) (EC 3.6.3.20), no gene assigned.
- Phosphate [cytosol] + Glycerol 3-phosphate [periplasm] -> Phosphate [periplasm] + Glycerol 3-phosphate [cytosol]. Glycerol-3-phosphate : phosphate antiporter (periplasm), no gene assigned.
- H+ [periplasm] + Glycine [periplasm] -> H+ [cytosol] + Glycine [cytosol]. Glycine transport in via proton symport (periplasm), no gene assigned.
- Sodium [periplasm] + Glycine [periplasm] -> Sodium [cytosol] + Glycine [cytosol]. Glycine transport in via sodium symport (periplasm), no gene assigned.
- H+ [periplasm] + Guanosine [periplasm] -> H+ [cytosol] + Guanosine [cytosol]. Guanosine transport in via proton symport (periplasm), no gene assigned.
- H2O [periplasm] -> H2O [cytosol]. H2Otpp_f, no gene assigned.
- Hydrogen sulfide [cytosol] -> Hydrogen sulfide [periplasm]. H2s transport (periplasm), no gene assigned.
- H+ [periplasm] + hom-L [cytosol] -> H+ [cytosol] + hom-L [periplasm]. L-homoserineserine efflux via proton symport, no gene assigned.
- Sodium [periplasm] + Myo-Inositol [periplasm] -> Sodium [cytosol] + Myo-Inositol [cytosol]. Na+/myo-inositol symporter (periplasm), no gene assigned.
- H+ [periplasm] + Inosine [periplasm] -> H+ [cytosol] + Inosine [cytosol]. Inosine transport in via proton symport (periplasm), no gene assigned.
- ATP C10H12N5O13P3 [cytosol] + H2O [cytosol] + Isethionic acid [periplasm] -> ADP C10H12N5O10P2 [cytosol] + H+ [cytosol] + Phosphate [cytosol] + Isethionic acid [cytosol]. Isethionate transport via ABC system (periplasm), no gene assigned.
- ATP C10H12N5O13P3 [cytosol] + H2O [cytosol] + KDO(2)-lipid IV(A) [cytosol] -> ADP C10H12N5O10P2 [cytosol] + H+ [cytosol] + Phosphate [cytosol] + KDO(2)-lipid IV(A) [periplasm]. KDO(2)-lipid IV A transport via ABC system (periplasm), no gene assigned.
- H+ [periplasm] + lyx-L [periplasm] -> H+ [cytosol] + lyx-L [cytosol]. L-Lyxose transport via proton symport (periplasm), no gene assigned.
- 2 H+ [periplasm] + mal-D [periplasm] -> 2 H+ [cytosol] + mal-D [cytosol]. D-Malate transport via proton symport (2 H) (periplasm), no gene assigned.
- 2 H+ [periplasm] + mal-L [periplasm] -> 2 H+ [cytosol] + mal-L [cytosol]. Malate transport via proton symport (2 H) (periplasm), no gene assigned.
- 3 H+ [periplasm] + mal-L [periplasm] -> 3 H+ [cytosol] + mal-L [cytosol]. Malate transport via proton symport (3 H) (periplasm), no gene assigned.
- ATP C10H12N5O13P3 [cytosol] + H2O [cytosol] + Maltose C12H22O11 [periplasm] -> ADP C10H12N5O10P2 [cytosol] + H+ [cytosol] + Phosphate [cytosol] + Maltose C12H22O11 [cytosol]. Maltose transport via ABC system (periplasm) (EC 3.6.3.19), no gene assigned.
- ATP C10H12N5O13P3 [cytosol] + H2O [cytosol] + Maltohexaose [periplasm] -> ADP C10H12N5O10P2 [cytosol] + H+ [cytosol] + Phosphate [cytosol] + Maltohexaose [cytosol]. Maltohexaose transport via ABC system (periplasm), no gene assigned.
- ATP C10H12N5O13P3 [cytosol] + H2O [cytosol] + Maltopentaose [periplasm] -> ADP C10H12N5O10P2 [cytosol] + H+ [cytosol] + Phosphate [cytosol] + Maltopentaose [cytosol]. Maltopentaose transport via ABC system (periplasm), no gene assigned.
- Phosphoenolpyruvate [cytosol] + Maltose C12H22O11 [periplasm] -> Pyruvate [cytosol] + Maltose 6'-phosphate [cytosol]. Maltose transport via PEP:Pyr PTS (periplasm), no gene assigned.
- ATP C10H12N5O13P3 [cytosol] + H2O [cytosol] + Maltotriose C18H32O16 [periplasm] -> ADP C10H12N5O10P2 [cytosol] + H+ [cytosol] + Phosphate [cytosol] + Maltotriose C18H32O16 [cytosol]. Maltotriose transport via ABC system (periplasm) (EC 3.6.3), no gene assigned.
- ATP C10H12N5O13P3 [cytosol] + H2O [cytosol] + Maltotetraose [periplasm] -> ADP C10H12N5O10P2 [cytosol] + H+ [cytosol] + Phosphate [cytosol] + Maltotetraose [cytosol]. Maltotetraose transport via ABC system (periplasm) (EC 3.6.3), no gene assigned.
- 2 Phosphate [cytosol] + D-Mannose 6-phosphate [periplasm] -> 2 Phosphate [periplasm] + D-Mannose 6-phosphate [cytosol]. Mannose-6-phosphate transport via phosphate antiport (periplasm), no gene assigned.
- Phosphoenolpyruvate [cytosol] + 2(alpha-D-Mannosyl)-D-glycerate [periplasm] -> Pyruvate [cytosol] + 2(alpha-D-Mannosyl-6-phosphate)-D-glycerate [cytosol]. 2-O-alpha-mannosyl-D-glycerate transport via PEP:Pyr PTS (periplasm), no gene assigned.
- Phosphoenolpyruvate [cytosol] + D-Mannose [periplasm] -> Pyruvate [cytosol] + D-Mannose 6-phosphate [cytosol]. D-mannose transport via PEP:Pyr PTS (periplasm), no gene assigned.
- ATP C10H12N5O13P3 [cytosol] + H2O [cytosol] + met-L [periplasm] -> ADP C10H12N5O10P2 [cytosol] + H+ [cytosol] + Phosphate [cytosol] + met-L [cytosol]. L-methionine transport via ABC system (periplasm), no gene assigned.
- ATP C10H12N5O13P3 [cytosol] + H2O [cytosol] + met-D [periplasm] -> ADP C10H12N5O10P2 [cytosol] + H+ [cytosol] + Phosphate [cytosol] + met-D [cytosol]. D-methionine transport via ABC system (periplasm), no gene assigned.
- ATP C10H12N5O13P3 [cytosol] + H2O [cytosol] + metsox-S-L [periplasm] -> ADP C10H12N5O10P2 [cytosol] + H+ [cytosol] + Phosphate [cytosol] + metsox-S-L [cytosol]. L-methionine S-oxide transport via ABC system (periplasm), no gene assigned.
- ATP C10H12N5O13P3 [cytosol] + H2O [cytosol] + metsox-R-L [periplasm] -> ADP C10H12N5O10P2 [cytosol] + H+ [cytosol] + Phosphate [cytosol] + metsox-R-L [cytosol]. L-methionine R-oxide transport via ABC system (periplasm), no gene assigned.
- H+ [periplasm] + S-Methyl-L-methionine [periplasm] -> H+ [cytosol] + S-Methyl-L-methionine [cytosol]. S-methylmethionine permease (periplasm), no gene assigned.
- Phosphoenolpyruvate [cytosol] + D-Mannitol [periplasm] -> Pyruvate [cytosol] + D-Mannitol 1-phosphate [cytosol]. Mannitol transport via PEP:Pyr PTS (periplasm), no gene assigned.
- H+ [periplasm] + Manganese [periplasm] -> H+ [cytosol] + Manganese [cytosol]. Manganese (Mn+2) transport in via proton symport (periplasm), no gene assigned.
- ATP C10H12N5O13P3 [cytosol] + H2O [cytosol] + Methanesulfonate [periplasm] -> ADP C10H12N5O10P2 [cytosol] + H+ [cytosol] + Phosphate [cytosol] + Methanesulfonate [cytosol]. Methanesulfonate transport via ABC system (periplasm), no gene assigned.
- Nicotinate [periplasm] -> Nicotinate [cytosol]. Nicotinic acid uptake (periplasm), no gene assigned.
- NMN C11H14N2O8P [periplasm] -> NMN C11H14N2O8P [cytosol]. NMN permease (periplasm), no gene assigned.
- H2O [cytosol] + NMN C11H14N2O8P [periplasm] -> H+ [cytosol] + Alpha-D-Ribose 5-phosphate [cytosol] + Nicotinamide [cytosol]. NMN transport via NMN glycohydrolase (periplasm) (EC 3.2.2.14), no gene assigned.
- 2 H+ [periplasm] + Orotate C5H3N2O4 [periplasm] -> 2 H+ [cytosol] + Orotate C5H3N2O4 [cytosol]. Orotate transport via proton symport (2 H) (periplasm), no gene assigned.
- ATP C10H12N5O13P3 [cytosol] + H2O [cytosol] + 1,2-didodecanoyl-sn-glycerol 3-phosphate [cytosol] -> ADP C10H12N5O10P2 [cytosol] + H+ [cytosol] + Phosphate [cytosol] + 1,2-didodecanoyl-sn-glycerol 3-phosphate [periplasm]. Phosphatidate transport via ABC system (n-C12:0, periplasm), no gene assigned.
- ATP C10H12N5O13P3 [cytosol] + H2O [cytosol] + 1,2-ditetradecanoyl-sn-glycerol 3-phosphate [cytosol] -> ADP C10H12N5O10P2 [cytosol] + H+ [cytosol] + Phosphate [cytosol] + 1,2-ditetradecanoyl-sn-glycerol 3-phosphate [periplasm]. Phosphatidate transport via ABC system (n-C14:0, periplasm), no gene assigned.
- ATP C10H12N5O13P3 [cytosol] + H2O [cytosol] + 1,2-ditetradec-7-enoyl-sn-glycerol 3-phosphate [cytosol] -> ADP C10H12N5O10P2 [cytosol] + H+ [cytosol] + Phosphate [cytosol] + 1,2-ditetradec-7-enoyl-sn-glycerol 3-phosphate [periplasm]. Phosphatidate transport via ABC system (n-C14:1, periplasm), no gene assigned.
- ATP C10H12N5O13P3 [cytosol] + H2O [cytosol] + 1,2-dihexadecanoyl-sn-glycerol 3-phosphate [cytosol] -> ADP C10H12N5O10P2 [cytosol] + H+ [cytosol] + Phosphate [cytosol] + 1,2-dihexadecanoyl-sn-glycerol 3-phosphate [periplasm]. Phosphatidate transport via ABC system (n-C16:0, periplasm), no gene assigned.
- ATP C10H12N5O13P3 [cytosol] + H2O [cytosol] + 1,2-dihexadec-9-enoyl-sn-glycerol 3-phosphate [cytosol] -> ADP C10H12N5O10P2 [cytosol] + H+ [cytosol] + Phosphate [cytosol] + 1,2-dihexadec-9-enoyl-sn-glycerol 3-phosphate [periplasm]. Phosphatidate transport via ABC system (n-C16:1, periplasm), no gene assigned.
- ATP C10H12N5O13P3 [cytosol] + H2O [cytosol] + 1,2-dioctadecanoyl-sn-glycerol 3-phosphate [cytosol] -> ADP C10H12N5O10P2 [cytosol] + H+ [cytosol] + Phosphate [cytosol] + 1,2-dioctadecanoyl-sn-glycerol 3-phosphate [periplasm]. Phosphatidate transport via ABC system (n-C18:0, periplasm), no gene assigned.
- ATP C10H12N5O13P3 [cytosol] + H2O [cytosol] + 1,2-dioctadec-11-enoyl-sn-glycerol 3-phosphate [cytosol] -> ADP C10H12N5O10P2 [cytosol] + H+ [cytosol] + Phosphate [cytosol] + 1,2-dioctadec-11-enoyl-sn-glycerol 3-phosphate [periplasm]. Phosphatidate transport via ABC system (n-C18:1, periplasm), no gene assigned.
- ATP C10H12N5O13P3 [cytosol] + H2O [cytosol] + Phosphatidylethanolamine (didodecanoyl, n-C12:0) [cytosol] -> ADP C10H12N5O10P2 [cytosol] + H+ [cytosol] + Phosphate [cytosol] + Phosphatidylethanolamine (didodecanoyl, n-C12:0) [periplasm]. Phosphatidylethanolamine transport via ABC system (n-C12:0, periplasm), no gene assigned.
- ATP C10H12N5O13P3 [cytosol] + H2O [cytosol] + Phosphatidylethanolamine (ditetradecanoyl, n-C14:0) [cytosol] -> ADP C10H12N5O10P2 [cytosol] + H+ [cytosol] + Phosphate [cytosol] + Phosphatidylethanolamine (ditetradecanoyl, n-C14:0) [periplasm]. Phosphatidylethanolamine transport via ABC system (n-C14:0, periplasm), no gene assigned.
- ATP C10H12N5O13P3 [cytosol] + H2O [cytosol] + Phosphatidylethanolamine (ditetradec-7-enoyl, n-C14:1) [cytosol] -> ADP C10H12N5O10P2 [cytosol] + H+ [cytosol] + Phosphate [cytosol] + Phosphatidylethanolamine (ditetradec-7-enoyl, n-C14:1) [periplasm]. Phosphatidylethanolamine transport via ABC system (n-C14:1, periplasm), no gene assigned.
- ATP C10H12N5O13P3 [cytosol] + H2O [cytosol] + Phosphatidylethanolamine (dihexadecanoyl, n-C16:0) [cytosol] -> ADP C10H12N5O10P2 [cytosol] + H+ [cytosol] + Phosphate [cytosol] + Phosphatidylethanolamine (dihexadecanoyl, n-C16:0) [periplasm]. Phosphatidylethanolamine transport via ABC system (n-C16:0, periplasm), no gene assigned.
- ATP C10H12N5O13P3 [cytosol] + H2O [cytosol] + Phosphatidylethanolamine (dihexadec-9enoyl, n-C16:1) [cytosol] -> ADP C10H12N5O10P2 [cytosol] + H+ [cytosol] + Phosphate [cytosol] + Phosphatidylethanolamine (dihexadec-9enoyl, n-C16:1) [periplasm]. Phosphatidylethanolamine transport via ABC system (n-C16:1, periplasm), no gene assigned.
- ATP C10H12N5O13P3 [cytosol] + H2O [cytosol] + Phosphatidylethanolamine (dioctadecanoyl, n-C18:0) [cytosol] -> ADP C10H12N5O10P2 [cytosol] + H+ [cytosol] + Phosphate [cytosol] + Phosphatidylethanolamine (dioctadecanoyl, n-C18:0) [periplasm]. Phosphatidylethanolamine transport via ABC system (n-C18:0, periplasm), no gene assigned.
- ATP C10H12N5O13P3 [cytosol] + H2O [cytosol] + Phosphatidylethanolamine (dioctadec-11-enoyl, n-C18:1) [cytosol] -> ADP C10H12N5O10P2 [cytosol] + H+ [cytosol] + Phosphate [cytosol] + Phosphatidylethanolamine (dioctadec-11-enoyl, n-C18:1) [periplasm]. Phosphatidylethanolamine transport via ABC system (n-C18:1, periplasm), no gene assigned.
- ATP C10H12N5O13P3 [cytosol] + H2O [cytosol] + Phosphatidylglycerol (didodecanoyl, n-C12:0) [cytosol] -> ADP C10H12N5O10P2 [cytosol] + H+ [cytosol] + Phosphate [cytosol] + Phosphatidylglycerol (didodecanoyl, n-C12:0) [periplasm]. Phosphatidylglycerol transport via ABC system (n-C12:0, periplasm), no gene assigned.
- ATP C10H12N5O13P3 [cytosol] + H2O [cytosol] + Phosphatidylglycerol (ditetradecanoyl, n-C14:0) [cytosol] -> ADP C10H12N5O10P2 [cytosol] + H+ [cytosol] + Phosphate [cytosol] + Phosphatidylglycerol (ditetradecanoyl, n-C14:0) [periplasm]. Phosphatidylglycerol transport via ABC system (n-C14:0, periplasm), no gene assigned.

Subsystem: Transport, Inner Membrane